One subsystem of AGORA2 Acinetobacter baumannii 6013113, a genome-scale metabolic model of Acinetobacter baumannii 6013113, version 2.01: 9 reactions and 17 genes.

reaction | equation | compartment | EC | gene rule | PMID
Carbamoyl-Phosphate Synthase (Glutamine-Hydrolysing) | 2 ATP + L-glutamine + H2O + Bicarbonate => 2 ADP + Carbamoyl phosphate + L-glutamate + 2 H+ + phosphate | cytosol | 6.3.5.5 | Acinetobacter_baumannii_6013113__.RAST.CDS.1641 and Acinetobacter_baumannii_6013113__.RAST.CDS.1640 | -
aspartate carbamoyltransferase | L-aspartate + Carbamoyl phosphate => N-Carbamoyl-L-aspartate + H+ + phosphate | cytosol | 2.1.3.2 | Acinetobacter_baumannii_6013113__.RAST.CDS.1707 | -
Dihydroorotase | (S)-dihydroorotate + H2O <=> N-Carbamoyl-L-aspartate + H+ | cytosol | 3.5.2.3 | Acinetobacter_baumannii_6013113__.RAST.CDS.2634 or Acinetobacter_baumannii_6013113__.RAST.CDS.1706 | -
CTP Synthase (Glutamine) | ATP + L-glutamine + H2O + UTP => ADP + CTP + L-glutamate + 2 H+ + phosphate | cytosol | 6.3.4.2 | Acinetobacter_baumannii_6013113__.RAST.CDS.3306 | -
dihydoorotic acid dehydrogenase (quinone8) | (S)-dihydroorotate + Ubiquinone-8 => Orotate + Ubiquinol-8 | cytosol | 1.3.5.2 | Acinetobacter_baumannii_6013113__.RAST.CDS.3872 | -
Orotidine-5-phosphate pyrophosphate phosphoribosyltransferase | Orotate + 5-Phospho-alpha-D-ribose 1-diphosphate => Orotidine 5-phosphate + Diphosphate | cytosol | 2.4.2.10 | Acinetobacter_baumannii_6013113__.RAST.CDS.2098 | -
Orotidine-5-Phosphate Decarboxylase | H+ + Orotidine 5-phosphate => CO2 + UMP | cytosol | 4.1.1.23 | Acinetobacter_baumannii_6013113__.RAST.CDS.229 | -
dihydroorotic acid (menaquinone-8) | (S)-dihydroorotate + Menaquinone 8 => Menaquinol 8 + Orotate | cytosol | 1.3.5.2 | Acinetobacter_baumannii_6013113__.RAST.CDS.3872 | -
yUMP synthetase | alpha-D-Ribose 5-phosphate + uracil <=> H2O + Pseudouridine 5-phosphate | cytosol | 4.2.1.70 | ((Acinetobacter_baumannii_6013113__.RAST.CDS.591 or Acinetobacter_baumannii_6013113__.RAST.CDS.2478) and Acinetobacter_baumannii_6013113__.RAST.CDS.1921) or (unknown gene and Acinetobacter_baumannii_6013113__.RAST.CDS.1220 and unknown gene and (Acinetobacter_baumannii_6013113__.RAST.CDS.2240 or Acinetobacter_baumannii_6013113__.RAST.CDS.2515) and Acinetobacter_baumannii_6013113__.RAST.CDS.1691 and Acinetobacter_baumannii_6013113__.RAST.CDS.1518) | -

Genes: Acinetobacter_baumannii_6013113__.RAST.CDS.1707, Acinetobacter_baumannii_6013113__.RAST.CDS.1641, Acinetobacter_baumannii_6013113__.RAST.CDS.1640, Acinetobacter_baumannii_6013113__.RAST.CDS.3306, Acinetobacter_baumannii_6013113__.RAST.CDS.3872, Acinetobacter_baumannii_6013113__.RAST.CDS.2634, Acinetobacter_baumannii_6013113__.RAST.CDS.1706, Acinetobacter_baumannii_6013113__.RAST.CDS.229, Acinetobacter_baumannii_6013113__.RAST.CDS.2098, Acinetobacter_baumannii_6013113__.RAST.CDS.591, Acinetobacter_baumannii_6013113__.RAST.CDS.2478, Acinetobacter_baumannii_6013113__.RAST.CDS.1921, Acinetobacter_baumannii_6013113__.RAST.CDS.1220, Acinetobacter_baumannii_6013113__.RAST.CDS.2240, Acinetobacter_baumannii_6013113__.RAST.CDS.2515, Acinetobacter_baumannii_6013113__.RAST.CDS.1691, Acinetobacter_baumannii_6013113__.RAST.CDS.1518

Subsystem: Pyrimidine synthesis